328812.0 (lanl/friendlyNets): superpathway of chorismate metabolism
Organism: Parabacteroides goldsteinii
4 reactions and 3 genes.
The model file names no subsystems; reactions are grouped by the subsystem or pathway that their identifiers have in BiGG, VMH, KEGG or MetaCyc, so a group may be only a fragment of its pathway.

1. 1,4-dihydroxy-2-naphthoate octaprenyltransferase, EC 2.5.1.74
   1-4-Dihydroxy-2-naphthoate + Farnesylfarnesylgeraniol → 2-Demethylmenaquinol 8 + CO2 + PPi  (cytosol)
   Genes: UBD77365.1

2. S-adenosylmethione:2-demthylmenaquinole methyltransferase (menaquinone 8), EC 2.1.1.163
   S-Adenosyl-L-methionine + 2-Demethylmenaquinol 8 ⇌ S-Adenosyl-homocysteine + H+ + Menaquinol 8  (cytosol)
   Genes: UBD75257.1

3. GTP 7,8-8,9-dihydrolase, EC 3.5.4.16
   H2O + GTP → Formate + H+ + 7,8-Dihydroneopterin 3'-triphosphate  (cytosol)
   Genes: UBD73410.1

4. 5-demethylubiquinone-8 methyltransferase, EC 2.1.1.64
   S-Adenosyl-L-methionine + 2-Octaprenyl-3-methyl-5-hydroxy-6-methoxy-1,4-benzoquinone → S-Adenosyl-homocysteine + H+ + Ubiquinol-8  (cytosol)